D-Glutamine and D-glutamate metabolism in Gardnerella vaginalis
Subsystem of 2702.172 (emmamglass/bacterialvaginosis_interactions), a genome-scale metabolic model of Gardnerella vaginalis. It holds 3 reactions and 4 genes.
The model file names no subsystems; reactions are grouped by the subsystem or pathway that their identifiers have in BiGG, VMH, KEGG or MetaCyc, so a group may be only a fragment of its pathway.
The model names genes by KEGG entries, such as gvg:HMPREF0421_20475. These are probably homologs, not this organism's own genes.

1. UDP-N-acetylmuramate:L-alanine ligase (ADP-forming), EC 6.3.2.8
   UDP-MurNAc + ATP + L-Alanine => ADP + Phosphate + H+ + UDP-N-acetylmuramoyl-L-alanine  (cytosol)
   Genes: gvg:HMPREF0421_20475

2. UDP-N-acetylmuramoyl-L-alanine:D-glutamate ligase(ADP-forming), EC 6.3.2.9
   UDP-N-acetylmuramoyl-L-alanine + D-Glutamate + ATP => UDP-N-acetylmuramoyl-L-alanyl-D-glutamate + ADP + Phosphate + H+  (cytosol)
   Genes: gvh:HMPREF9231_1085 or bsca:BBSC_1826

3. Glutamate Racemase, EC 5.1.1.3
   L-Glutamate <=> D-Glutamate  (cytosol)
   Genes: gvg:HMPREF0421_20490